One subsystem of Lactobacillus rhamnosus DSM 14870 (Tjmoutinho/Lactobacillus), a genome-scale metabolic model of Lacticaseibacillus rhamnosus: 14 reactions and 3 genes.
The model file names no subsystems; reactions are grouped by the subsystem or pathway that their identifiers have in BiGG, VMH, KEGG or MetaCyc, so a group may be only a fragment of its pathway.

1. L-Glutamate:tRNA(Glu) ligase (AMP-forming), EC 6.1.1.17, 6.1.1.24
   ATP + L-Glutamate + tRNA-Glu → PPi + AMP + H+ + L-Glutamyl-tRNA-Glu  (cytosol)
   Genes: 1380361_._3_._peg_._1077

2. Coproporphyrinogen:oxygen oxidoreductase(decarboxylating), EC 1.3.3.3
   O2 + 2 H+ + CoproporphyrinogenIII ⇌ 2 H2O + 2 CO2 + ProtoporphyrinogenIX  (cytosol)
   Genes: 1380361_._3_._peg_._337

3. protoheme ferro-lyase (protoporphyrin-forming), EC 4.99.1.1
   Protoporphyrin + Fe2+ ⇌ Heme + 2 H+  (cytosol)
   Genes: 1380361_._3_._peg_._718

4. Nicotinate-nucleotide:dimethylbenzimidazole phospho-D-ribosyltransferase, EC 2.4.2.21
   Nicotinate ribonucleotide + Dimethylbenzimidazole → H+ + Niacin + alpha-Ribazole 5'-phosphate  (cytosol)

5. alpha-ribazole 5-phosphate phosphatase, EC 3.1.3.73
   H2O + alpha-Ribazole 5'-phosphate → Phosphate + alpha-Ribazole  (cytosol)

6. Adenosylcobalamin 5'-phosphate synthase, EC 2.7.8.26
   alpha-Ribazole + Adenosylcobinamide-GDP → H+ + GMP + Calomide  (cytosol)

7. Uroporphyrinogen-III carboxy-lyase, EC 4.1.1.37
   4 CO2 + CoproporphyrinogenIII → 4 H+ + UroporphyrinogenIII  (cytosol)

8. S-Adenosyl-L-methionine:uroporphyrin-III C-methyltransferase, EC 2.1.1.107
   2 S-Adenosyl-L-methionine + UroporphyrinogenIII → 2 S-Adenosyl-homocysteine + H+ + Precorrin 2  (cytosol)

9. S-Adenosyl-L-methionine:uroporphyrin-III C-methyltransferase, EC 1.3.1.76
   NAD + Precorrin 2 → NADH + 2 H+ + Sirohydrochlorin  (cytosol)

10. S-Adenosyl-L-methionine:uroporphyrin-III C-methyltransferase, EC 4.99.1.4
   Sirohydrochlorin + Fe2+ → 2 H+ + Siroheme  (cytosol)

11. ATP:cobinamide Cobeta-adenosyltransferase, EC 2.5.1.17
   ATP + H+ + Cobinamide → Triphosphate + Adenosyl cobinamide  (cytosol)

12. Adenosyl cobinamide kinase, EC 2.7.1.156
   ATP + Adenosyl cobinamide → ADP + H+ + Adenosyl cobinamide phosphate  (cytosol)

13. Adenosyl cobinamide phosphate guanyltransferase, EC 2.7.7.62
   GTP + Adenosyl cobinamide phosphate → PPi + H+ + Adenosylcobinamide-GDP  (cytosol)

14. Protoporphyrinogen-IX:oxygen oxidoreductase, EC 1.3.3.4
   6 H2O + 2 Protoporphyrin → 3 O2 + 2 ProtoporphyrinogenIX  (cytosol)

Subsystem: Porphyrin and chlorophyll metabolism